Model Exported from COBRA Toolbox (emilpaulitz/PCM): MetaCyc:putrescine biosynthesis I
Organism: an organism or community that the file does not name
3 reactions and 3 genes.

reaction | equation | compartment | EC | gene rule | PMID
R00566_EXP_1: L-arginine carboxy-lyase (agmatine-forming) | L-Arginine + 1.92361 prot_Q9SI64 → Agmatine + CO2, carbon dioxide | chloroplast | 4.1.1.19 | At2g16500 | -
R01157: agmatine amidinohydrolase | H2O, water + Agmatine + 3.51667 prot_Q9ZPF5 → Urea + Putrescine | chloroplast | 3.5.3.11 | At4g08870 | -
R00566_EXP_2: L-arginine carboxy-lyase (agmatine-forming) | L-Arginine + 1.94997 prot_O23141 → Agmatine + CO2, carbon dioxide | chloroplast | 4.1.1.19 | At4g34710 | -